Terpenoid backbone biosynthesis in Escherichia coli TW11039
Subsystem of AGORA2 Escherichia coli TW11039, a genome-scale metabolic model of Escherichia coli TW11039, version 2.01. It holds 16 reactions and 9 genes.

- Glyceraldehyde 3-phosphate + proton + Pyruvate => Carbon dioxide + 1-deoxy-D-xylulose 5-phosphate in the cytosol. 1-deoxy-D-xylulose 5-phosphate synthase (EC 4.1.3.37), encoded by 1005518.3.886.peg.
- 1-deoxy-D-xylulose 5-phosphate + proton + Nicotinamide adenine dinucleotide phosphate - reduced <=> 2-C-methyl-D-erythritol 4-phosphate + Nicotinamide adenine dinucleotide phosphate in the cytosol. 1-deoxy-D-xylulose reductoisomerase, reversible (EC 1.1.1.267), encoded by ECTW11039_RS23680.
- 2-C-methyl-D-erythritol 4-phosphate + CTP + proton => 4-(cytidine 5-diphospho)-2-C-methyl-D-erythritol + Diphosphate in the cytosol. 2-C-methyl-D-erythritol 4-phosphate cytidylyltransferase (EC 2.7.7.60), encoded by ECTW11039_RS08120.
- 4-(cytidine 5-diphospho)-2-C-methyl-D-erythritol + ATP => 2-phospho-4-(cytidine 5-diphospho)-2-C-methyl-D-erythritol + ADP + proton in the cytosol. 4-(cytidine 5-diphospho)-2-C-methyl-D-erythritol kinase (EC 2.7.1.148), encoded by ECTW11039_RS16695.
- 2-phospho-4-(cytidine 5-diphospho)-2-C-methyl-D-erythritol => 2-C-methyl-D-erythritol 2,4-cyclodiphosphate + CMP in the cytosol. 2-C-methyl-D-erythritol 2,4-cyclodiphosphate synthase (EC 4.6.1.12), encoded by ECTW11039_RS08125.
- 2-C-methyl-D-erythritol 2,4-cyclodiphosphate + Nicotinamide adenine dinucleotide - reduced => 1-hydroxy-2-methyl-2-(E)-butenyl 4-diphosphate + Water + Nicotinamide adenine dinucleotide in the cytosol. 2C-methyl-D-erythritol 2,4 cyclodiphosphate dehydratase (EC 1.17.7.1), encoded by ECTW11039_RS09040.
- 1-hydroxy-2-methyl-2-(E)-butenyl 4-diphosphate + proton + Nicotinamide adenine dinucleotide - reduced => Dimethylallyl diphosphate + Water + Nicotinamide adenine dinucleotide in the cytosol. 1-hydroxy-2-methyl-2-(E)-butenyl 4-diphosphate reductase (dmpp) (EC 1.17.1.2), encoded by ECTW11039_RS24375.
- 1-hydroxy-2-methyl-2-(E)-butenyl 4-diphosphate + proton + Nicotinamide adenine dinucleotide phosphate - reduced <=> Dimethylallyl diphosphate + Water + Nicotinamide adenine dinucleotide phosphate in the cytosol. 4-hydroxy-3-methylbut-2-enyl diphosphate reductase (NADP), reversible (EC 1.17.1.2), encoded by ECTW11039_RS24375.
- 1-hydroxy-2-methyl-2-(E)-butenyl 4-diphosphate + proton + Nicotinamide adenine dinucleotide - reduced => Water + Isopentenyl diphosphate + Nicotinamide adenine dinucleotide in the cytosol. 1-hydroxy-2-methyl-2-(E)-butenyl 4-diphosphate reductase (ipdp) (EC 1.17.1.2), encoded by ECTW11039_RS24375.
- 2-trans,6-trans,10-trans-geranylgeranyl diphosphate(3-) + Isopentenyl diphosphate => all-trans-Pentaprenyl diphosphate + Diphosphate in the cytosol. geranylgeranyltranstransferase (EC 2.5.1.81), encoded by ECTW11039_RS05570.
- Isopentenyl diphosphate + all-trans-Pentaprenyl diphosphate => all-trans-Hexaprenyl diphosphate + Diphosphate in the cytosol. trans-pentaprenyltranstransferase (EC 2.5.1.90), encoded by ECTW11039_RS05570.
- all-trans-Hexaprenyl diphosphate + Isopentenyl diphosphate => all-trans-Heptaprenyl diphosphate + Diphosphate in the cytosol. trans-hexaprenyltranstransferase (EC 2.5.1.30), encoded by ECTW11039_RS05570.
- all-trans-Heptaprenyl diphosphate + Isopentenyl diphosphate => all-trans-Octaprenyl diphosphate + Diphosphate in the cytosol. all-trans-Heptaprenyltransferase (EC 2.5.1.90), encoded by ECTW11039_RS05570.
- Farnesyl diphosphate + 4 Isopentenyl diphosphate => all-trans-Heptaprenyl diphosphate + 4 Diphosphate in the cytosol. prenyl transferase (EC 2.5.1.30), no gene assigned.
- 1-hydroxy-2-methyl-2-(E)-butenyl 4-diphosphate + proton + Nicotinamide adenine dinucleotide phosphate - reduced => Water + Isopentenyl diphosphate + Nicotinamide adenine dinucleotide phosphate in the cytosol. isopentenyl-diphosphateNAD(P)+ oxidoreductase (EC 1.17.1.2), encoded by ECTW11039_RS24375.
- 4-hydroxybenzoate + all-trans-Nonaprenyl diphosphate; solanesyl diphosphate <=> Nonaprenyl-4-hydroxybenzoate + Diphosphate in the cytosol. solanesyl-diphosphate:4-hydroxybenzoate nonaprenyltransferase, encoded by ECTW11039_RS01365.